hydrogen sulfide biosynthesis II (mammalian) in an organism or community that the file does not name
Subsystem of gapseq_com (YunliEricHsieh/IMIC), a genome-scale metabolic model of an organism or community that the file does not name. It holds 4 reactions and 9 genes.
The model file names no subsystems; reactions are grouped by the subsystem or pathway that their identifiers have in BiGG, VMH, KEGG or MetaCyc, so a group may be only a fragment of its pathway.

reaction | equation | compartment | EC | gene rule | PMID
L-homocysteine hydrogen-sulfide-lyase (deaminating; 2-oxobutanoate-forming) | Homocysteine-c0 + H2O-c0 -> H+-c0 + H2S-c0 + 2-Oxobutyrate-c0 + NH3-c0 | c 8 | - | HLX50_05355 or HLX50_09775 or HLX50_10420 or HLX50_18945 or HLX50_19225 | -
L-homocysteine hydrogen-sulfide-lyase | H+-c0 + H2S-c0 + 2-Aminobut-2-enoate-c0 -> Homocysteine-c0 | c 8 | - | HLX50_09540 or HLX50_09810 | -
L-homocysteine hydrogen-sulfide-lyase | Homocysteine-c0 -> H+-c0 + H2S-c0 + 2-Aminobut-2-enoate-c0 | c 8 | - | HLX50_11265 | -
2-Aminobut-2-enoate aminohydrolase (spontaneous) | 2-Aminobut-2-enoate-c0 + H2O-c0 -> 2-Oxobutyrate-c0 + NH3-c0 | c 8 | - | HLX50_18905 | -

Genes: HLX50_05355, HLX50_09775, HLX50_10420, HLX50_18945, HLX50_19225, HLX50_18905, HLX50_11265, HLX50_09540, HLX50_09810